Model Exported from COBRA Toolbox (hongzhonglu/yeast_GEM_multi_omics_analysis): Vitamin b6 metabolism
Organism: Saccharomyces cerevisiae S288C
5 reactions and 1 gene.

1. pyridoxamine 5'-phosphate oxidase (r_0954)
   H2O + oxygen + pyridoxamine 5'-phosphate => ammonium + hydrogen peroxide + pyridoxal 5'-phosphate  (cytoplasm)
   Genes: PDX3 [YBR035C]

2. pyridoxine 5'-phosphate oxidase (r_0955)
   oxygen + pyridoxine 5'-phosphate => hydrogen peroxide + pyridoxal 5'-phosphate  (cytoplasm)
   Genes: PDX3 [YBR035C]
   Note: rxnDirection curated (PR #227)

3. pyridoxine oxidase (r_0956)
   oxygen + pyridoxine => hydrogen peroxide + pyridoxal  (cytoplasm)
   Genes: PDX3 [YBR035C]

4. pyridoxal oxidase (r_0953)
   ammonium + 2 H2O + 0.5 oxygen + pyridoxal => 2 hydrogen peroxide + pyridoxamine  (cytoplasm)
   Genes: PDX3 [YBR035C]

5. pyridoxamine phosphatase (r_2027)
   H2O + pyridoxamine 5'-phosphate => phosphate + pyridoxamine  (cytoplasm)